Central Metabolism in Actinomyces timonensis DSM 23838 7400942
Subsystem of EMBL GEMs Actinomyces timonensis DSM 23838 7400942, a genome-scale metabolic model of Actinomyces timonensis DSM 23838 7400942. It holds 3 reactions and 7 genes.
The model file names no subsystems; reactions are grouped by the subsystem or pathway that their identifiers have in BiGG, VMH, KEGG or MetaCyc, so a group may be only a fragment of its pathway.

1. Fumarate reductase / succinate dehydrogenase (irreversible) (periplasmic, membrane potential dissipating) (FRD2rpp)
   Menaquinone 8 [cytosol] + Succinate [cytosol] + 2 H+ [periplasm] → Fumarate [cytosol] + 2 H+ [cytosol] + Menaquinol 8 [cytosol]
   Genes: WP_017177272.1 and WP_026048611.1 and WP_051000538.1

2. Inositol 2-dehydrogenase (INS2D), EC 1.1.1.18
   Myo-Inositol + NAD+ → H+ + NADH + 2-Inosose  (cytosol)
   Genes: WP_017177234.1 or WP_017179037.1 or WP_026048604.1

3. Pyruvate,phosphate dikinase. (PPDK), EC 2.7.9.1
   ATP + Phosphate + Pyruvate → AMP + H+ + Phosphoenolpyruvate + Diphosphate  (cytosol)
   Genes: WP_017177446.1

Genes: WP_017177272.1, WP_026048611.1, WP_051000538.1, WP_017177234.1, WP_017179037.1, WP_026048604.1, WP_017177446.1